One subsystem of AGORA2 Escherichia coli 0 1304, a genome-scale metabolic model of Escherichia coli 0 1304, version 2.01: 13 reactions and 8 genes.

1. N-Acetyl-D-galactosaminyl-(N-acetylneuraminyl)-D-galactosyl-D-glucosylceramide Hydrolase
   N-Acetyl-D-galactosaminyl-1,4-beta-N-acetylneuraminyl-2,3-alpha-D- galactosyl-1,4-beta-D-glucosylceramide + H2O <=> N-acetylneuraminate + GA2  (cytosol)
   Genes: WP_000871475.1

2. (N-Acetylneuraminyl)-D-galactosyl-D-glucosylceramide hydrolase
   beta-D-Galactosyl-1,4-beta-D-glucosylceramide + N-acetylneuraminate <=> alpha-N-acetylneuraminosyl-(2->3)-beta-D-galactosyl-(1->4)-beta-D-glucosylceramide(1-) + H2O  (cytosol)
   Genes: WP_000871475.1

3. beta-D-Galactosyl-1,4-beta-D-glucosylceramide galactohydrolase
   beta-D-Galactosyl-1,4-beta-D-glucosylceramide + H2O <=> D-Galactose + D-glucosyl-N-acylsphingosine  (cytosol)
   Genes: WP_000177948.1 or BD88_RS23025

4. beta-D-Galactosyl-1,4-beta-D-glucosylceramide galactohydrolase
   beta-D-Galactosyl-1,4-beta-D-glucosylceramide + H2O <=> beta D-Galactose + D-glucosyl-N-acylsphingosine  (cytosol)
   Genes: WP_000177948.1 or BD88_RS23025

5. Phosphatidate Phosphatase, EC 3.1.3.4
   ceramide 1-phosphate(2-) + H2O => N-acylsphingosine + phosphate  (cytosol)
   Genes: WP_001302045.1

6. Sphingomyelin Synthase (Homo Sapiens)
   N-acylsphingosine + Phosphatidylcholine => diglyceride + sphingomyelin betaine  (cytosol)
   Genes: WP_000461646.1

7. Sphingomyelin Phosphodiesterase, EC 3.1.4.12
   H2O + sphingomyelin betaine => choline phosphate(1-) + N-acylsphingosine + H+  (cytosol)
   Genes: BD88_RS00700

8. S-Adenosyl-L-Methionine:Phosphodimethylethanolamine N-Methyltransferase, EC 2.1.1.103
   Phosphodimethylethanolamine + S-Adenosyl-L-methionine <=> S-Adenosyl-L-homocysteine + choline phosphate(1-)  (cytosol)
   Genes: WP_000139119.1

9. S-Adenosyl-L-Methionine:Methylethanolamine Phosphate N-Methyltransferase, EC 2.1.1.103
   N-methylethanolaminium phosphate(1-) + S-Adenosyl-L-methionine <=> Phosphodimethylethanolamine + S-Adenosyl-L-homocysteine + 2 H+  (cytosol)
   Genes: WP_000139119.1

10. Phosphatidate Phosphatase, EC 3.1.3.4
   H2O + sphingosine 1-phosphate(1-) => phosphate + sphingosine(1+)  (cytosol)
   Genes: WP_001302045.1

11. Sialidase, Cytosol (Neu2)
   N-acetylneuraminosyl-D-galactosyl-N-acetyl-D-galactosaminyl-(N-acetylneuraminosyl)-D-galactosyl-D-glucosylceramide dianion + H2O => N-acetylneuraminate + ganglioside GM1  (cytosol)
   Genes: WP_000871475.1

12. Serine C-Palmitoyltransferase, EC 2.3.1.50
   H+ + Palmitoyl-CoA (n-C16:0CoA) + L-serine => (2S)-1-hydroxy-3-oxooctadecan-2-aminium + CO2 + CoA  (cytosol)
   Genes: WP_000184851.1

13. 3-Sn-Phosphatidate Phosphohydrolase Sphingolipid Metabolism, EC 3.1.3.4
   H2O + (2S,3R)-2-azaniumyl-3-hydroxyoctadecyl phosphate => phosphate + sphinganine(1+)  (cytosol)
   Genes: WP_001302045.1

Subsystem: Sphingolipid metabolism